Zeatin biosynthesis in Zea mays
Subsystem of all_models_refined (auz107/DS_Lab), a genome-scale metabolic model of Zea mays. It holds 7 reactions and 12 genes.
The model file names no subsystems; reactions are grouped by the subsystem or pathway that their identifiers have in BiGG, VMH, KEGG or MetaCyc, so a group may be only a fragment of its pathway.

reaction | equation | compartment | EC | gene rule | PMID
2-Isopentenyl-diphosphate:ATP delta2-isopentenyltransferase | ATP + Dimethylallyl diphosphate => Diphosphate + Isopentenyladenosine-5'-triphosphate | cytosol | - | (LOC100383438 and LOC103641531) or LOC100279491 | -
R08053 | Oxygen + Reduced flavoprotein + Isopentenyladenosine-5'-triphosphate => H2O + Oxidized flavoprotein + trans-Zeatin riboside triphosphate | cytosol | - | GRMZM2G005107 and LOC103504713 | -
2-Isopentenyl-diphosphate:ADP delta2-isopentenyltransferase | ADP + Dimethylallyl diphosphate => Diphosphate + Isopentenyladenosine-5'-diphosphate | cytosol | - | LOC100217258 or LOC100283276 or LOC100283950 | -
R08054 | Oxygen + Reduced flavoprotein + Isopentenyladenosine-5'-diphosphate => H2O + Oxidized flavoprotein + trans-Zeatin riboside diphosphate | cytosol | - | LOC100272448 | -
R08055 | Oxygen + Reduced flavoprotein + N6-(delta2-Isopentenyl)-adenosine 5'-monophosphate => H2O + Oxidized flavoprotein + trans-Zeatin riboside monophosphate | cytosol | - | LOC100280714 | -
rxn07864 | UDP-glucose + Zeatin => H+ + UDP + trans-Zeatin-7-beta-D-glucoside | cytosol | - | LOC103650303 | -
rxn07865 | UDP-glucose + Dihydrozeatin => H+ + UDP + Dihydrozeatin-O-glucoside | cytosol | - | GRMZM2G033926 | -

Genes: LOC100383438, LOC103641531, LOC100279491, LOC100217258, LOC100283276, LOC100283950, GRMZM2G005107, LOC103504713, LOC100272448, LOC100280714, LOC103650303, GRMZM2G033926